Model Exported from COBRA Toolbox (hongzhonglu/yeast_GEM_multi_omics_analysis): Pentose phosphate pathway
Organism: Saccharomyces cerevisiae S288C
12 reactions and 17 genes.

1. phosphoglucomutase (r_0888)
   D-glucose 6-phosphate ⇌ D-glucose 1-phosphate  (cytoplasm)
   Genes: PGM2 [YMR105C] or PGM1 [YKL127W]

2. phosphopentomutase (r_0907)
   alpha-D-ribose 1-phosphate(2-) ⇌ ribose-5-phosphate  (cytoplasm)
   Genes: PGM1 [YKL127W] or PGM2 [YMR105C] or PRM15 [YMR278W]

3. phosphoribosylpyrophosphate synthetase (r_0916)
   ATP + ribose-5-phosphate → AMP + H+ + PRPP  (cytoplasm)
   Genes: (PRS1 [YKL181W] and PRS2 [YER099C]) or (PRS1 [YKL181W] and PRS3 [YHL011C]) or (PRS1 [YKL181W] and PRS4 [YBL068W]) or (PRS2 [YER099C] and PRS5 [YOL061W]) or (PRS4 [YBL068W] and PRS5 [YOL061W])

4. ribose-5-phosphate isomerase (r_0982)
   D-ribulose 5-phosphate ⇌ ribose-5-phosphate  (cytoplasm)
   Genes: RKI1 [YOR095C]

5. transketolase 1 (r_1049)
   D-xylulose 5-phosphate + ribose-5-phosphate ⇌ glyceraldehyde 3-phosphate + sedoheptulose 7-phosphate  (cytoplasm)
   Genes: TKL2 [YBR117C] or TKL1 [YPR074C]

6. transketolase 2 (r_1050)
   D-erythrose 4-phosphate + D-xylulose 5-phosphate ⇌ D-fructose 6-phosphate + glyceraldehyde 3-phosphate  (cytoplasm)
   Genes: TKL2 [YBR117C] or TKL1 [YPR074C]

7. D-Gluconate:NADP+ 5-oxidoreductase (r_4384)
   H+ + NADPH + 5-dehydro-D-gluconate → NADP(+) + D-gluconate  (cytoplasm)

8. glucose 6-phosphate dehydrogenase (r_0466)
   D-glucose 6-phosphate + NADP(+) → 6-O-phosphono-D-glucono-1,5-lactone + H+ + NADPH  (cytoplasm)
   Genes: ZWF1 [YNL241C]

9. 6-phosphogluconolactonase (r_0091)
   6-O-phosphono-D-glucono-1,5-lactone + H2O → 6-phospho-D-gluconate + H+  (cytoplasm)
   Genes: SOL4 [YGR248W] or SOL3 [YHR163W]

10. phosphogluconate dehydrogenase (r_0889)
   6-phospho-D-gluconate + NADP(+) → carbon dioxide + D-ribulose 5-phosphate + NADPH  (cytoplasm)
   Genes: GND2 [YGR256W] or GND1 [YHR183W]

11. ribulose 5-phosphate 3-epimerase (r_0984)
   D-ribulose 5-phosphate ⇌ D-xylulose 5-phosphate  (cytoplasm)
   Genes: RPE1 [YJL121C]

12. 6-phosphogluconate phosphatase (r_4567)
   6-phospho-D-gluconate + H2O → phosphate + D-gluconate  (cytoplasm)
   Note: metabolites observed in metabolomics data (PR #156) | model.S(610,3928) curated (PR #222)